Path2Models BMID000000141539: Porphyrin and chlorophyll metabolism
Organism: Desulfurococcus kamchatkensis (strain 1221n / DSM 18924)
1 reaction and 2 genes.
The model assigns no subsystems; reactions are grouped by the KEGG pathway of their KEGG reaction, so a group may be only a fragment of its pathway. Arrows are two-way because the pipeline did not curate directions.

- ATP + L-glutamate + tRNA(Glu) <=> diphosphate(3-) + AMP + L-glutamyl-tRNA(Glu) in the intracellular. L-glutamate:tRNA(Glu) ligase (AMP-forming) (EC 6.1.1.17, 6.1.1.24), encoded by DKAM_RS06585 [DKAM_1354] or MetaCyc_GHYH_1397_MONOMER.

Genes: DKAM_RS06585, MetaCyc_GHYH_1397_MONOMER